A KEGG organism pathway
Organism: Vreelandella neptunia MSP3 (Prokaryotes > Bacteria > other Gammaproteobacteria > Vreelandella)
Derived from the reference map by orthology, which does not show that the pathway is active here.
Only part of this genome's gene assignments is listed here.

Reaction sequence 1
(1) Acetyl-CoA <=> Acetyl phosphate. Acetyl-CoA + Orthophosphate <=> CoA + Acetyl phosphate (R00230, EC 2.3.1.8). Catalysed by phosphate acetyltransferase: pta (QEN58_04735).
(2) Acetyl phosphate <=> Acetate. ATP + Acetate <=> ADP + Acetyl phosphate (R00315, EC 2.7.2.1). Catalysed by acetate kinase: QEN58_04740.

Further reactions
- L-Cysteate => Taurine. L-Cysteate <=> Taurine + CO2 (R01682, EC 4.1.1.15). Catalysed by glutamate decarboxylase: QEN58_04270.
- 2-Oxoglutarate + Taurine => L-Glutamate + Sulfoacetaldehyde. Taurine + 2-Oxoglutarate <=> Sulfoacetaldehyde + L-Glutamate (R01684, EC 2.6.1.55). Catalysed by taurine---2-oxoglutarate transaminase: QEN58_17605.
- L-Glutamate => 2-Oxoglutarate. L-Glutamate + NAD+ + H2O <=> 2-Oxoglutarate + Ammonia + NADH + H+ (R00243, EC 1.4.1.2). Catalysed by glutamate dehydrogenase: QEN58_05745.
- L-Alanine <=> Pyruvate. L-Alanine + NAD+ + H2O <=> Pyruvate + Ammonia + NADH + H+ (R00396, EC 1.4.1.1). Catalysed by alanine dehydrogenase: ald (QEN58_02370).
- 3-Sulfino-L-alanine => Hypotaurine. 3-Sulfino-L-alanine <=> Hypotaurine + CO2 (R02466, EC 4.1.1.15). Catalysed by glutamate decarboxylase: QEN58_04270.

Name of this pathway: Taurine and hypotaurine metabolism - Vreelandella neptunia MSP3
KEGG pathway half00430
Class: Metabolism > Metabolism of other amino acids

Modules complete in this genome
- Phosphate acetyltransferase-acetate kinase pathway, acetyl-CoA => acetate (M00579)
